AGORA2 Escherichia coli O104 H4 str 2011C 3493: Methionine and cysteine metabolism
Organism: Escherichia coli O104 H4 str 2011C 3493
31 reactions and 36 genes.

1. homoserine O-succinyltransferase, EC 2.3.1.46
   L-homoserine + Succinyl-CoA -> Coenzyme A + O-Succinyl-L-homoserine  (cytosol)
   Genes: 1133852.3.4984.peg

2. O-succinylhomoserine lyase reversible, EC 4.2.99.9
   L-cysteine + O-Succinyl-L-homoserine <-> L-cystathionine + proton + Succinate  (cytosol)
   Genes: O3K_24140 or YP_006781476.1

3. cystathionine b-lyase, EC 4.4.1.8
   L-cystathionine + Water -> L-homocysteine + Ammonium + Pyruvate  (cytosol)
   Genes: 1133852.3.807_18.peg

4. Adenosylhomocysteinase, EC 3.3.1.1
   S-Adenosyl-L-homocysteine + Water <-> Adenosine + L-homocysteine  (cytosol)
   Genes: YP_006780395.1

5. Cystathionine Beta-Synthase, EC 4.2.1.22
   L-homocysteine + L-serine -> L-cystathionine + Water  (cytosol)
   Genes: 1133852.3.1534_7.peg or 1133852.3.1540_5.peg

6. Methionine Synthase, EC 2.1.1.13
   5-Methyltetrahydrofolate + L-homocysteine -> proton + L-methionine + 5,6,7,8-Tetrahydrofolate  (cytosol)
   Genes: 1133852.3.4977.peg

7. Methionine Adenosyltransferase, EC 2.5.1.6
   ATP + Water + L-methionine -> S-Adenosyl-L-methionine + hydrogenphosphate + Diphosphate  (cytosol)
   Genes: O3K_04740 or YP_006777668.1

8. Methyltransferase, EC 2.1.1.-
   5 Methyltetrahydropteroyltri L glutamate + S-Adenosyl-L-homocysteine + proton <-> S-Adenosyl-L-methionine + Tetrahydropteroyltri L glutamate  (cytosol)
   Genes: O3K_24710

9. S-adenosyl-L-methionine:(S)-coclaurine-N-methyltransferase
   S-Adenosyl-L-methionine + (S)-Coclaurine <-> S-Adenosyl-L-homocysteine + proton + (S)-N-Methylcoclaurine  (cytosol)
   Genes: YP_006779267.1 or O3K_12885

10. S-adenosylhomocysteine nucleosidase reversible, EC 3.2.2.9
   S-Adenosyl-L-homocysteine + Water <-> Adenine + S-Ribosyl-L-homocysteine  (cytosol)
   Genes: O3K_20765 and O3K_20765

11. S-ribosylhomocysteine cleavage enzyme, EC 4.4.1.21
   S-Ribosyl-L-homocysteine -> 4,5-dihydroxy-2,3-pentanedione + L-homocysteine  (cytosol)
   Genes: O3K_06120

12. 5 methyltetrahydropteroyltriglutamate homocysteine S methyltransferase, EC 2.1.1.14
   5 Methyltetrahydropteroyltri L glutamate + L-homocysteine -> L-methionine + Tetrahydropteroyltri L glutamate  (cytosol)
   Genes: 1133852.3.5171_18.peg

13. methionine g lyase, EC 4.4.1.11
   Water + L-methionine -> 2-Oxobutanoate + Methanethiol + Ammonium  (cytosol)
   Genes: YP_006778702.1 or O3K_10035

14. O-succinylhomoserine lyase (elimination), reversible, EC 4.2.99.9
   Water + O-Succinyl-L-homoserine <-> 2-Oxobutanoate + proton + Ammonium + Succinate  (cytosol)
   Genes: YP_006781476.1 or O3K_24140

15. L-methionine methanethiol-lyase
   L-methionine <-> 2-Aminobut-2-enoate + Methanethiol  (cytosol)
   Genes: O3K_10035 or YP_006778702.1

16. L-methionine-S-oxide reductase, reversible, EC 1.8.4.13, 1.8.4.14
   L-Methionine Sulfoxide + Reduced thioredoxin <-> Water + L-methionine + Oxidized thioredoxin  (cytosol)
   Genes: O3K_22540

17. cysteine synthase (Thiosulfate), EC 2.5.1.47
   O-Acetyl-L-serine + Reduced thioredoxin + thiosulfate(2-) <-> Acetate + L-cysteine + proton + Sulfite + Oxidized thioredoxin  (cytosol)
   Genes: O3K_07330

18. Cysteine Desulfhydrase, EC 4.4.1.1
   L-cysteine + Water -> Hydrogen sulfide + Ammonium + Pyruvate  (cytosol)
   Genes: O3K_03890 or YP_006777508.1

19. cysteine synthase, EC 2.5.1.47
   O-Acetyl-L-serine + Hydrogen sulfide -> Acetate + L-cysteine + proton  (cytosol)
   Genes: 1133852.3.1534_7.peg or 1133852.3.1540_5.peg

20. Cysteine racemase
   L-cysteine <-> D-Cysteine  (cytosol)

21. D-cysteine desulfhydrase
   D-Cysteine + Water <-> Hydrogen sulfide + Ammonium + Pyruvate  (cytosol)

22. 3-sulfolactate bisulfite-lyase
   3-Sulfolactate <-> proton + Pyruvate + Sulfite  (cytosol)
   Genes: O3K_11975

23. 3-Mercaptopyruvate:Cyanide Sulfurtransferase, EC 2.8.1.2
   3-mercaptopyruvate + Sulfite -> Pyruvate + thiosulfate(2-)  (cytosol)
   Genes: O3K_17480 or YP_006780170.1

24. O-Acetyl-L-homoserine succinate-lyase (adding cysteine), EC 2.5.1.48
   O-Acetyl-L-homoserine + L-cysteine -> Acetate + L-cystathionine + proton  (cytosol)
   Genes: 1133852.3.5053.peg

25. S-adenosyl-L-methionine:S-adenosyl-L-methionine 3-amino-3-carboxypropyltransferase
   3 S-Adenosyl-L-methionine <-> 3 5-Methylthioadenosine + 4 proton + Nicotianamine  (cytosol)
   Genes: O3K_07330

26. 3-Mercaptolactate:NAD+ Oxidoreductase, EC 1.1.1.27
   3-Mercaptolactate + Nicotinamide adenine dinucleotide <-> proton + 3-mercaptopyruvate + Nicotinamide adenine dinucleotide - reduced  (cytosol)
   Genes: YP_006776896.1 or O3K_00800

27. 3-Mercaptopyruvate Sulfurtransferase, EC 2.8.1.2
   hydrogen cyanide + 3-mercaptopyruvate -> proton + Pyruvate + thiocyanate  (cytosol)
   Genes: YP_006780170.1 or O3K_17480

28. RE3009C
   Phosphoadenosine phosphosulfate + Reduced thioredoxin -> 2 proton + adenosine 3,5-bismonophosphate(4-) + Sulfite + Oxidized thioredoxin  (cytosol)
   Genes: O3K_05710 and unknown gene

29. Serine acetyltransferase (EC 2.3.1.30)
   Acetyl-CoA + L-serine -> O-Acetyl-L-serine + Coenzyme A  (cytosol)
   Genes: 1133852.3.157_1.peg or 1133852.3.2389_1.peg or 1133852.3.4120_4.peg

30. 2-keto-4-methylthiobutyrate transamination, EC 2.6.1.5, 2.6.1.57
   2-keto-4-methylthiobutyrate + L-glutamate -> 2-Oxoglutarate + L-methionine  (cytosol)
   Genes: O3K_18585

31. L-Serine Ammonia-Lyase Ec:4.3.1.17
   L-serine -> Ammonium + Pyruvate  (cytosol)
   Genes: (O3K_10880 or O3K_05510 or O3K_03380) and (O3K_05510 or O3K_03380 or O3K_10880)

Genes: O3K_24710, YP_006780395.1, O3K_20765, YP_006779267.1, O3K_12885, O3K_07330, O3K_03890, YP_006777508.1, 1133852.3.1534_7.peg, 1133852.3.1540_5.peg, 1133852.3.807_18.peg, O3K_17480, YP_006780170.1, 1133852.3.4984.peg, YP_006776896.1, O3K_00800, O3K_04740, YP_006777668.1, 1133852.3.5053.peg, YP_006778702.1, O3K_10035, 1133852.3.4977.peg, O3K_22540, 1133852.3.5171_18.peg, O3K_05710, O3K_06120, 1133852.3.157_1.peg, 1133852.3.2389_1.peg, 1133852.3.4120_4.peg, O3K_24140, YP_006781476.1, O3K_11975, O3K_18585, O3K_10880, O3K_05510, O3K_03380